Path2Models BMID000000141219: Sulfur metabolism
Organism: Staphylococcus aureus (strain Mu3 / ATCC 700698)
6 reactions and 7 genes.
The model assigns no subsystems; reactions are grouped by the KEGG pathway of their KEGG reaction, so a group may be only a fragment of its pathway. Arrows are two-way because the pipeline did not curate directions.

- acetate + L-cysteine zwitterion <-> O-acetyl-L-serine zwitterion + hydrogen sulfide in the intracellular. O3-acetyl-L-serine:hydrogen-sulfide 2-amino-2-carboxyethyltransferase (EC 2.5.1.47, 2.5.1.49, 2.5.1.65, 4.2.99.8), encoded by SAHV_0115 or SAHV_0457 or SAHV_0510.
- CoA + O-acetyl-L-serine zwitterion <-> acetyl-CoA(4-) + L-serine in the intracellular. acetyl-CoA:L-serine O-acetyltransferase (EC 2.3.1.30), encoded by SAHV_0526.
- O-succinyl-L-homoserinate(1-) + hydrogen sulfide <-> homocysteine zwitterion + succinate(2-) in the intracellular. O4-succinyl-L-homoserine:hydrogen sulfide S-(3-amino-3-carboxypropyl)transferase (EC 2.5.1.-, 2.5.1.48, 4.2.99.9), encoded by SAHV_0356 or SAHV_0458.
- 3 H2O + 3 NADP(+) + hydrogen sulfide <-> 3 H(+) + 3 NADPH + HSO(3)(-) in the intracellular. hydrogen-sulfide:NADP+ oxidoreductase (EC 1.8.1.2, 1.8.2.2), encoded by SAHV_2604.
- 8 H(+) + 3 reduced ferredoxin + HSO(3)(-) <-> 3 oxidized ferredoxin + 3 H2O + hydrogen sulfide in the intracellular. Hydrogen-sulfide:ferredoxin oxidoreductase (EC 1.8.7.1), encoded by SAHV_2604.
- 3 H2O + hydrogen sulfide + an oxidized electron acceptor <-> 6 H(+) + AH2 + HSO(3)(-) in the intracellular. hydrogen-sulfide:acceptor oxidoreductase (EC 1.8.99.1), encoded by SAHV_2604.

Genes: SAHV_0356, SAHV_0458, SAHV_0115, SAHV_0457, SAHV_0510, SAHV_0526, SAHV_2604